Flavonoid, isoflavonoid, and polyphenol metabolism in Helicobacter pylori HP250AFiV
Subsystem of AGORA2 Helicobacter pylori HP250AFiV, a genome-scale metabolic model of Helicobacter pylori HP250AFiV, version 2.01. It holds 12 reactions and 7 genes.
Reactions are grouped by the subsystem they have in other AGORA2 strains.

1. hydroxycinnamoyl-CoA:anthocyanidin 3,5-diglucoside 5-O-glucoside-6-O-hydroxycinnamoyltransferase (HCCOAHCLT)
   Caffeoyl-CoA + Pelargonidin 3,5-di-beta-D-glucoside <-> CoA + H+ + Pelargonidin 3-glucoside 5-caffeoylglucoside  (cytoplasm)
   Genes: HMPREF1440_RS05930

2. hydroxycinnamoyl-CoA:anthocyanidin 3,5-diglucoside 5-O-glucoside-6-O-hydroxycinnamoyltransferase (HCCOAHCMLT)
   Caffeoyl-CoA + Delphinidin 3,5-diglucoside <-> CoA + Delphinidin 3-glucoside 5-caffoyl-glucoside + H+  (cytoplasm)
   Genes: HMPREF1440_RS05930

3. hydroxycinnamoyl-CoA:anthocyanidin 3,5-diglucoside 5-O-glucoside-6-O-hydroxycinnamoyltransferase (HCCOAHCT)
   4-coumaroyl-CoA(4-) + Pelargonidin 3,5-di-beta-D-glucoside <-> Pelargonidin 3-O-beta-D-glucoside 5-O-(6-coumaroyl-beta-D-glucoside) + CoA  (cytoplasm)
   Genes: HMPREF1440_RS05930

4. hydroxycinnamoyl-CoA:anthocyanidin 3,5-diglucoside 5-O-glucoside-6-O-hydroxycinnamoyltransferase (HCLCOAHCT)
   4-coumaroyl-CoA(4-) + Delphinidin 3,5-diglucoside <-> Delphinidin 3-O-beta-D-glucoside 5-O-(6-coumaroyl-beta-D-glucoside) + CoA  (cytoplasm)
   Genes: HMPREF1440_RS05930

5. hydroxycinnamoyl-CoA:anthocyanidin 3,5-diglucoside 5-O-glucoside-6-O-hydroxycinnamoyltransferase (HCMLCOAHCLT)
   Caffeoyl-CoA + Cyanin <-> Cyanidin 3-glucoside 5-caffeoylglucoside + CoA + H+  (cytoplasm)
   Genes: HMPREF1440_RS05930

6. hydroxycinnamoyl-CoA:anthocyanidin 3,5-diglucoside 5-O-glucoside-6-O-hydroxycinnamoyltransferase (HCMLCOAHCT)
   4-coumaroyl-CoA(4-) + Cyanin <-> Cyanidin 3-O-beta-D-glucoside 5-O-(6-coumaroyl-beta-D-glucoside) + CoA  (cytoplasm)
   Genes: HMPREF1440_RS05930

7. Malonyl-CoA:anthranilate N-malonyltransferase (MCOAMT)
   anthranilate + Malonyl-CoA <-> CoA + N-Malonylanthranilate  (cytoplasm)
   Genes: HMPREF1440_RS06740

8. S-adenosyl-L-methionine:16-methoxy-2,3-dihydro-3-hydroxytabersonine N-methyltransferase (MDHHTMT)
   16-Methoxy-2,3-dihydro-3-hydroxytabersonine + S-Adenosyl-L-methionine <-> S-Adenosyl-L-homocysteine + Deacetoxyvindoline + H+  (cytoplasm)
   Genes: HMPREF1440_RS09420 or WP_000062735.1

9. S-Adenosyl-L-methionine:5,7,4-trihydroxyflavone 4-O-methyltransferase (SMTHFMT)
   S-Adenosyl-L-methionine + Apigenin <-> Acacetin + S-Adenosyl-L-homocysteine + H+  (cytoplasm)
   Genes: HMPREF1440_RS08540

10. (R)-mandelate:NAD+ 2-oxidoreductase (MNDLTOR)
   NAD+ + (R)-Mandelate <-> Benzoylformate + H+ + NADH  (cytoplasm)
   Genes: WP_001949375.1 or HMPREF1440_RS07430

11. (R)-(+)-Citronellal:NAD+ Oxidoreductase (RCTRNLOR)
   H2O + NAD+ + (R)-(+)-Citronellal <-> Citronellate + 2 H+ + NADH  (cytoplasm)
   Genes: HMPREF1440_RS07430 or WP_001949375.1

12. (S)-(-)-Citronellal:NAD+ Oxidoreductase (SCTRNLOR)
   H2O + NAD+ + (S)-3,7-Dimethyloct-6-enal <-> Citronellate + 2 H+ + NADH  (cytoplasm)
   Genes: HMPREF1440_RS07430 or WP_001949375.1

Genes: HMPREF1440_RS05930, HMPREF1440_RS06740, HMPREF1440_RS09420, WP_000062735.1, WP_001949375.1, HMPREF1440_RS07430, HMPREF1440_RS08540